Pathway: Carbon fixation in photosynthetic organisms - Candidatus Pantoea carbekii
KEGG pathway hhs00710
Organism: Candidatus Pantoea carbekii (Prokaryotes > Bacteria > Enterobacteria > Pantoea)
Genes are placed on KEGG's reference pathway by orthology. The organism may not use every step.
Class: Metabolism > Energy metabolism

Reductive pentose phosphate cycle (Calvin cycle) (module M00165, partly present):
1) CO2 + D-Ribulose 1,5-bisphosphate => 3-Phospho-D-glycerate. Reaction R00024. No gene is listed for this step.
2) 3-Phospho-D-glycerate => 3-Phospho-D-glyceroyl phosphate. ATP + 3-Phospho-D-glycerate <=> ADP + 3-Phospho-D-glyceroyl phosphate (R01512, EC 2.7.2.3). Catalysed by phosphoglycerate kinase: pgk (HHS_01350).
3) 3-Phospho-D-glyceroyl phosphate => D-Glyceraldehyde 3-phosphate. D-Glyceraldehyde 3-phosphate + Orthophosphate + NAD+ <=> 3-Phospho-D-glyceroyl phosphate + NADH + H+ (R01061, EC 1.2.1.12). Catalysed by glyceraldehyde 3-phosphate dehydrogenase (phosphorylating): gapA (HHS_06120).
4) D-Glyceraldehyde 3-phosphate <=> Glycerone phosphate (R01015, EC 5.3.1.1). Catalysed by triosephosphate isomerase (TIM): tpiA (HHS_01030).
5) D-Glyceraldehyde 3-phosphate + Glycerone phosphate => D-Fructose 1,6-bisphosphate. D-Fructose 1,6-bisphosphate <=> Glycerone phosphate + D-Glyceraldehyde 3-phosphate (R01068, EC 4.1.2.13). Catalysed by fructose-bisphosphate aldolase, class II: fbaA (HHS_01360).
6) D-Fructose 1,6-bisphosphate => D-Fructose 6-phosphate. Reaction R00762. No gene is listed for this step.
7) D-Fructose 6-phosphate + D-Glyceraldehyde 3-phosphate <=> D-Erythrose 4-phosphate + D-Xylulose 5-phosphate (R01067, EC 2.2.1.1). Catalysed by transketolase: tktA (HHS_01340).
8) D-Erythrose 4-phosphate + Glycerone phosphate => Sedoheptulose 1,7-bisphosphate. Sedoheptulose 1,7-bisphosphate <=> Glycerone phosphate + D-Erythrose 4-phosphate (R01829, EC 4.1.2.13). Catalysed by fructose-bisphosphate aldolase, class II: fbaA.
9) From the product of step 7: D-Erythrose 4-phosphate + D-Fructose 6-phosphate => Sedoheptulose 7-phosphate + D-Glyceraldehyde 3-phosphate. Sedoheptulose 7-phosphate + D-Glyceraldehyde 3-phosphate <=> D-Erythrose 4-phosphate + D-Fructose 6-phosphate (R08575, EC 2.2.1.2). Catalysed by transaldolase: talB (HHS_05080).
10) From the product of step 8: Sedoheptulose 1,7-bisphosphate => Sedoheptulose 7-phosphate. Reaction R01845. No gene is listed for this step.
11) Sedoheptulose 7-phosphate + D-Glyceraldehyde 3-phosphate <=> D-Ribose 5-phosphate + D-Xylulose 5-phosphate (R01641, EC 2.2.1.1). Catalysed by transketolase: tktA.
12) D-Ribose 5-phosphate <=> D-Ribulose 5-phosphate (R01056, EC 5.3.1.6). Catalysed by ribose 5-phosphate isomerase A: rpiA (HHS_01370).
13) From the product of step 11: D-Xylulose 5-phosphate => D-Ribulose 5-phosphate. D-Ribulose 5-phosphate <=> D-Xylulose 5-phosphate (R01529, EC 5.1.3.1). Catalysed by ribulose-phosphate 3-epimerase: rpe (HHS_02150).
14) D-Ribulose 5-phosphate => D-Ribulose 1,5-bisphosphate. Reaction R01523. No gene is listed for this step.

Further reactions:
Oxaloacetate => (S)-Malate. (S)-Malate + NAD+ <=> Oxaloacetate + NADH + H+ (R00342, EC 1.1.1.37). Catalysed by malate dehydrogenase: mdh (HHS_02690).
Oxaloacetate => Phosphoenolpyruvate. ATP + Oxaloacetate <=> ADP + Phosphoenolpyruvate + CO2 (R00341, EC 4.1.1.49). Catalysed by phosphoenolpyruvate carboxykinase (ATP): pckA (HHS_02030).
